Cardiolipin Biosynthesis CL(13:0/i-17:0/a-25:0/a-25:0) (SMP0198337)

Organism: Homo sapiens
Category: Metabolic

Description:
Cardiolipin (CL) is an important component of the inner mitochondrial membrane where it constitutes about 20% of the total lipid composition. It is essential for the optimal function of numerous enzymes that are involved in mitochondrial energy metabolism (Wikipedia). Cardiolipin biosynthesis occurs mainly in the mitochondria, but there also exists an alternative synthesis route for CDP-diacylglycerol that takes place in the endoplasmic reticulum. This second route may supplement this pathway. All membrane-localized enzymes are coloured dark green in the image. First, dihydroxyacetone phosphate (or glycerone phosphate) from glycolysis is used by the cytosolic enzyme glycerol-3-phosphate dehydrogenase [NAD(+)] to synthesize sn-glycerol 3-phosphate. Second, the mitochondrial outer membrane enzyme glycerol-3-phosphate acyltransferase esterifies an acyl-group to the sn-1 position of sn-glycerol 3-phosphate to form 1-acyl-sn-glycerol 3-phosphate (lysophosphatidic acid or LPA). Third, the enzyme 1-acyl-sn-glycerol-3-phosphate acyltransferase converts LPA into phosphatidic acid (PA or 1,2-diacyl-sn-glycerol 3-phosphate) by esterifying an acyl-group to the sn-2 position of the glycerol backbone. PA is then transferred to the inner mitochondrial membrane to continue cardiolipin synthesis. Fourth, magnesium-dependent phosphatidate cytidylyltransferase catalyzes the conversion of PA into CDP-diacylglycerol. Fifth, CDP-diacylglycerol--glycerol-3-phosphate 3-phosphatidyltransferase synthesizes phosphatidylglycerophosphate (PGP). Sixth, phosphatidylglycerophosphatase and protein-tyrosine phosphatase dephosphorylates PGP to form phosphatidylglycerol (PG). Last, cardiolipin synthase catalyzes the synthesis of cardiolipin by transferring a phosphatidyl group from a second CDP-diacylglycerol to PG. It requires a divalent metal cation cofactor.

Reactions among these elements:
1. Dihydroxyacetone phosphate + NADH => Glycerol 3-phosphate + NAD; catalysed by Glycerol-3-phosphate dehydrogenase [NAD(+)], cytoplasmic (GPD1)

Proteins:
Glycerol-3-phosphate dehydrogenase [NAD(+)], cytoplasmic (GPD1, P21695); 1-Acyl-sn-glycerol-3-phosphate acyltransferase epsilon (AGPAT5, Q9NUQ2); Phosphatidate cytidylyltransferase 2 (CDS2, O95674); CDP-diacylglycerol--glycerol-3-phosphate 3-phosphatidyltransferase, mitochondrial (PGS1, Q32NB8); Phosphatidylglycerophosphatase and protein-tyrosine phosphatase 1 (PTPMT1, Q8WUK0); Cardiolipin synthase (CRLS1, Q9UJA2); Glycerol-3-phosphate acyltransferase

Genes in the diagram:
GPAM

Metabolites:
CDP-DG(a-25:0/a-25:0); Coenzyme A; Cytidine monophosphate; Cytidine triphosphate; Dihydroxyacetone phosphate; Glycerol 3-phosphate; Hydrogen Ion; Isoheptadecanoyl-CoA; NAD; NADH; PG(16:0/16:0); Phosphate; Pyrophosphate; Tridecanoyl-CoA; Water

References:
PMID 16678169, PMID 21173190, PMID 22409430, PMID 16460752, PMID 24549054, PMID 7772607, PMID 14702039, PMID 17974005